Clostridium acetobutylicum ATCC 824 (ModelSEED/ProjectNotebooks): Valine, leucine and isoleucine biosynthesis
Organism: Clostridium acetobutylicum ATCC 824
9 reactions and 7 genes.
The model file names no subsystems; reactions are grouped by the subsystem or pathway that their identifiers have in BiGG, VMH, KEGG or MetaCyc, so a group may be only a fragment of its pathway.

1. 3-Carboxy-3-hydroxy-4-methylpentanoate 3-methyl-2-oxobutanoate-lyase, EC 2.3.3.13, 4.1.3.12
   3-Methyl-2-oxobutanoate + H2O + Acetyl-CoA -> CoA + 2-Isopropylmalate + H+  (cytosol)
   Genes: peg_3300 or peg_443

2. 2-Isopropylmalate hydro-lyase, EC 4.2.1.33
   2-Isopropylmalate <-> H2O + 2-Isopropylmaleate  (cytosol)
   Genes: peg_3298 and peg_3299

3. 3-Isopropylmalate hydro-lyase, EC 4.2.1.33
   3-Isopropylmalate <-> H2O + 2-Isopropylmaleate  (cytosol)
   Genes: peg_3298 and peg_3299

4. (R)-2,3-Dihydroxy-3-methylpentanoate:NADP+ oxidoreductase, EC 1.1.1.86
   2,3-Dihydroxy-3-methylvalerate + NADP <-> NADPH + (R)-3-Hydroxy-3-methyl-2-oxopentanoate + H+  (cytosol)
   Genes: peg_265

5. (S)-2-Aceto-2-hydroxybutanoate:NADP+ oxidoreductase (isomerizing), EC 1.1.1.86, 5.4.99.3
   2-Aceto-2-hydroxybutanoate <-> (R)-3-Hydroxy-3-methyl-2-oxopentanoate  (cytosol)
   Genes: peg_265

6. (R)-2,3-Dihydroxy-3-methylpentanoate hydro-lyase, EC 4.2.1.9
   2,3-Dihydroxy-3-methylvalerate -> 3MOP + H2O  (cytosol)
   Genes: peg_3296

7. 3-Isopropylmalate:NAD+ oxidoreductase, EC 1.1.1.85
   3-Isopropylmalate + NAD <-> 2-isopropyl-3-oxosuccinate + H+ + NADH  (cytosol)
   Genes: peg_3297

8. 2-Oxo-4-methyl-3-carboxypentanoate decarboxylation
   2-isopropyl-3-oxosuccinate + H+ -> 4MOP + CO2  (cytosol)
   Genes: none (spontaneous)

9. (R)-2,3-Dihydroxy-3-methylbutanoate:NADP+ oxidoreductase, EC 1.1.1.86
   2,3-Dihydroxy-isovalerate + NADP <-> 2-Oxo-3-hydroxyisovalerate + NADPH + H+  (cytosol)
   Genes: peg_265

Genes: peg_3300, peg_443, peg_265, peg_3296, peg_3298, peg_3299, peg_3297